# Biosynthesis of secondary metabolites - Paenibacillus baekrokdamisoli (part 1 of 3)
KEGG pathway pbk01110
Organism: Paenibacillus baekrokdamisoli (Prokaryotes > Bacteria > Bacilli > Paenibacillus)
Projected from a reference pathway through KEGG orthologs, so not all of it need apply to this organism.
Class: Pathway map

## Valine/isoleucine biosynthesis, pyruvate => valine / 2-oxobutanoate => isoleucine (module M00019, complete in this genome)
1) Pyruvate <=> (S)-2-Acetolactate. (S)-2-Acetolactate + CO2 <=> 2 Pyruvate (R00226, EC 2.2.1.6). Catalysed by acetolactate synthase I/II/III large subunit: Back11_47740, alsS (Back11_61720); acetolactate synthase I/III small subunit: ilvH (Back11_61730).
2) (S)-2-Acetolactate <=> 3-Hydroxy-3-methyl-2-oxobutanoic acid (R05071, EC 1.1.1.86). Catalysed by ketol-acid reductoisomerase: ilvC2 (Back11_61740).
3) 3-Hydroxy-3-methyl-2-oxobutanoic acid <=> (R)-2,3-Dihydroxy-3-methylbutanoate. (R)-2,3-Dihydroxy-3-methylbutanoate + NADP+ <=> 3-Hydroxy-3-methyl-2-oxobutanoic acid + NADPH + H+ (R04440, EC 1.1.1.86). Catalysed by ketol-acid reductoisomerase: ilvC2.
Alternative to steps 2-3: (S)-2-Acetolactate => (R)-2,3-Dihydroxy-3-methylbutanoate. (R)-2,3-Dihydroxy-3-methylbutanoate + NADP+ <=> (S)-2-Acetolactate + NADPH + H+ (R04439, EC 1.1.1.86). Catalysed by ketol-acid reductoisomerase: ilvC2.
4) (R)-2,3-Dihydroxy-3-methylbutanoate <=> 3-Methyl-2-oxobutanoic acid. (R)-2,3-Dihydroxy-3-methylbutanoate <=> 3-Methyl-2-oxobutanoic acid + H2O (R04441, EC 4.2.1.9). Catalysed by dihydroxy-acid dehydratase: ilvD_3 (Back11_27740), ilvD_4 (Back11_34460).
5) 3-Methyl-2-oxobutanoic acid <=> L-Valine. L-Valine + 2-Oxoglutarate <=> 3-Methyl-2-oxobutanoic acid + L-Glutamate (R01214, EC 2.6.1.42). Catalysed by branched-chain amino acid aminotransferase: ilvE (Back11_06170), ilvK (Back11_18420).
6) New starting compound: 2-Oxobutanoate <=> (S)-2-Aceto-2-hydroxybutanoate. Pyruvate + 2-Oxobutanoate <=> (S)-2-Aceto-2-hydroxybutanoate + CO2 (R08648, EC 2.2.1.6). Catalysed by acetolactate synthase I/II/III large subunit: Back11_47740, alsS; acetolactate synthase I/III small subunit: ilvH.
7) (S)-2-Aceto-2-hydroxybutanoate <=> (R)-3-Hydroxy-3-methyl-2-oxopentanoate (R05069, EC 1.1.1.86). Catalysed by ketol-acid reductoisomerase: ilvC2.
8) (R)-3-Hydroxy-3-methyl-2-oxopentanoate <=> (R)-2,3-Dihydroxy-3-methylpentanoate. (R)-2,3-Dihydroxy-3-methylpentanoate + NADP+ <=> (R)-3-Hydroxy-3-methyl-2-oxopentanoate + NADPH + H+ (R05068, EC 1.1.1.86). Catalysed by ketol-acid reductoisomerase: ilvC2.
9) (R)-2,3-Dihydroxy-3-methylpentanoate <=> (S)-3-Methyl-2-oxopentanoic acid. (R)-2,3-Dihydroxy-3-methylpentanoate <=> (S)-3-Methyl-2-oxopentanoic acid + H2O (R05070, EC 4.2.1.9). Catalysed by dihydroxy-acid dehydratase: ilvD_3, ilvD_4.
10) (S)-3-Methyl-2-oxopentanoic acid <=> L-Isoleucine. L-Isoleucine + 2-Oxoglutarate <=> (S)-3-Methyl-2-oxopentanoic acid + L-Glutamate (R02199, EC 2.6.1.42). Catalysed by branched-chain amino acid aminotransferase: ilvE, ilvK.

## Histidine biosynthesis, PRPP => histidine (module M00026, complete in this genome)
1) 5-Phospho-alpha-D-ribose 1-diphosphate <=> 1-(5-Phospho-D-ribosyl)-ATP. 1-(5-Phospho-D-ribosyl)-ATP + Diphosphate <=> ATP + 5-Phospho-alpha-D-ribose 1-diphosphate (R01071, EC 2.4.2.17). Catalysed by ATP phosphoribosyltransferase: hisG (Back11_44900); ATP phosphoribosyltransferase regulatory subunit: hisZ (Back11_44910).
2) 1-(5-Phospho-D-ribosyl)-ATP <=> Phosphoribosyl-AMP. 1-(5-Phospho-D-ribosyl)-ATP + H2O <=> Phosphoribosyl-AMP + Diphosphate (R04035, EC 3.6.1.31). Catalysed by phosphoribosyl-AMP cyclohydrolase / phosphoribosyl-ATP pyrophosphohydrolase: hisI (Back11_44850).
3) Phosphoribosyl-AMP <=> 5-(5-Phospho-D-ribosylaminoformimino)-1-(5-phosphoribosyl)-imidazole-4-carboxamide. Phosphoribosyl-AMP + H2O <=> 5-(5-Phospho-D-ribosylaminoformimino)-1-(5-phosphoribosyl)-imidazole-4-carboxamide (R04037, EC 3.5.4.19). Catalysed by phosphoribosyl-AMP cyclohydrolase / phosphoribosyl-ATP pyrophosphohydrolase: hisI.
4) 5-(5-Phospho-D-ribosylaminoformimino)-1-(5-phosphoribosyl)-imidazole-4-carboxamide <=> N-(5'-Phospho-D-1'-ribulosylformimino)-5-amino-1-(5''-phospho-D-ribosyl)-4-imidazolecarboxamide (R04640, EC 5.3.1.16). Catalysed by phosphoribosylformimino-5-aminoimidazole carboxamide ribotide isomerase: Back11_06960.
5) N-(5'-Phospho-D-1'-ribulosylformimino)-5-amino-1-(5''-phospho-D-ribosyl)-4-imidazolecarboxamide <=> D-erythro-1-(Imidazol-4-yl)glycerol 3-phosphate. N-(5'-Phospho-D-1'-ribulosylformimino)-5-amino-1-(5''-phospho-D-ribosyl)-4-imidazolecarboxamide + L-Glutamine <=> D-erythro-1-(Imidazol-4-yl)glycerol 3-phosphate + 1-(5'-Phosphoribosyl)-5-amino-4-imidazolecarboxamide + L-Glutamate (R04558, EC 4.3.2.10). Catalysed by imidazole glycerol-phosphate synthase subunit HisF: hisF (Back11_44860); imidazole glycerol-phosphate synthase subunit HisH: hisH (Back11_44870).
6) D-erythro-1-(Imidazol-4-yl)glycerol 3-phosphate <=> 3-(Imidazol-4-yl)-2-oxopropyl phosphate. D-erythro-1-(Imidazol-4-yl)glycerol 3-phosphate <=> 3-(Imidazol-4-yl)-2-oxopropyl phosphate + H2O (R03457, EC 4.2.1.19). Catalysed by imidazoleglycerol-phosphate dehydratase: hisB_1 (Back11_44880), hisB_2 (Back11_56120).
7) 3-(Imidazol-4-yl)-2-oxopropyl phosphate <=> L-Histidinol phosphate. L-Histidinol phosphate + 2-Oxoglutarate <=> 3-(Imidazol-4-yl)-2-oxopropyl phosphate + L-Glutamate (R03243, EC 2.6.1.9). Catalysed by histidinol-phosphate aminotransferase: hisC_1 (Back11_23240), hisC_2 (Back11_31380).
8) L-Histidinol phosphate <=> L-Histidinol. L-Histidinol phosphate + H2O <=> L-Histidinol + Orthophosphate (R03013, EC 3.1.3.15). Catalysed by histidinol-phosphatase (PHP family): Back11_29660, hisJ (Back11_35730).
9) L-Histidinol <=> L-Histidinal. L-Histidinol + NAD+ <=> L-Histidinal + NADH + H+ (R03012, EC 1.1.1.23). Catalysed by histidinol dehydrogenase: Back11_38770, hisD (Back11_44890).
10) L-Histidinal <=> L-Histidine. L-Histidinal + H2O + NAD+ <=> L-Histidine + NADH + H+ (R01163, EC 1.1.1.23). Catalysed by histidinol dehydrogenase: Back11_38770, hisD.

## Riboflavin biosynthesis, plants and bacteria, GTP => riboflavin/FMN/FAD (module M00125, complete in this genome)
1) GTP <=> 2,5-Diamino-6-(5-phospho-D-ribosylamino)pyrimidin-4(3H)-one. GTP + 4 H2O <=> Formate + 2,5-Diamino-6-(5-phospho-D-ribosylamino)pyrimidin-4(3H)-one + 2 Orthophosphate (R00425, EC 3.5.4.25). Catalysed by 3,4-dihydroxy 2-butanone 4-phosphate synthase / GTP cyclohydrolase II: ribBA (Back11_23940).
2) 2,5-Diamino-6-(5-phospho-D-ribosylamino)pyrimidin-4(3H)-one <=> 5-Amino-6-(5'-phosphoribosylamino)uracil. 2,5-Diamino-6-(5-phospho-D-ribosylamino)pyrimidin-4(3H)-one + H2O <=> 5-Amino-6-(5'-phosphoribosylamino)uracil + Ammonia (R03459, EC 3.5.4.26). Catalysed by diaminohydroxyphosphoribosylaminopyrimidine deaminase / 5-amino-6-(5-phosphoribosylamino)uracil reductase: ribD (Back11_23960).
3) 5-Amino-6-(5'-phosphoribosylamino)uracil <=> 5-Amino-6-(5'-phospho-D-ribitylamino)uracil. 5-Amino-6-(5'-phospho-D-ribitylamino)uracil + NADP+ <=> 5-Amino-6-(5'-phosphoribosylamino)uracil + NADPH + H+ (R03458, EC 1.1.1.193). Catalysed by diaminohydroxyphosphoribosylaminopyrimidine deaminase / 5-amino-6-(5-phosphoribosylamino)uracil reductase: ribD.
4) 5-Amino-6-(5'-phospho-D-ribitylamino)uracil <=> 5-Amino-6-(1-D-ribitylamino)uracil. 5-Amino-6-(5'-phospho-D-ribitylamino)uracil + H2O <=> 5-Amino-6-(1-D-ribitylamino)uracil + Orthophosphate (R07280, EC 3.1.3.104). Catalysed by 5-amino-6-(5-phospho-D-ribitylamino)uracil phosphatase: ycsE_1 (Back11_30250), ycsE_2 (Back11_38780).
5) New starting compound: D-Ribulose 5-phosphate <=> L-3,4-Dihydroxybutan-2-one 4-phosphate. D-Ribulose 5-phosphate <=> L-3,4-Dihydroxybutan-2-one 4-phosphate + Formate (R07281, EC 4.1.99.12). Catalysed by 3,4-dihydroxy 2-butanone 4-phosphate synthase / GTP cyclohydrolase II: ribBA.
6) 5-Amino-6-(1-D-ribitylamino)uracil + L-3,4-Dihydroxybutan-2-one 4-phosphate <=> 6,7-Dimethyl-8-(D-ribityl)lumazine. 5-Amino-6-(1-D-ribitylamino)uracil + L-3,4-Dihydroxybutan-2-one 4-phosphate <=> 6,7-Dimethyl-8-(D-ribityl)lumazine + 2 H2O + Orthophosphate (R04457, EC 2.5.1.78). Catalysed by 6,7-dimethyl-8-ribityllumazine synthase: ribH (Back11_23930).
7) 6,7-Dimethyl-8-(D-ribityl)lumazine <=> Riboflavin. 2 6,7-Dimethyl-8-(D-ribityl)lumazine <=> Riboflavin + 5-Amino-6-(1-D-ribitylamino)uracil (R00066, EC 2.5.1.9). Catalysed by riboflavin synthase: Back11_23950.
8) Riboflavin <=> FMN. ATP + Riboflavin <=> ADP + FMN (R00549, EC 2.7.1.26). Catalysed by riboflavin kinase / FMN adenylyltransferase: ribC (Back11_21700).
9) FMN <=> FAD. ATP + FMN <=> Diphosphate + FAD (R00161, EC 2.7.7.2). Catalysed by riboflavin kinase / FMN adenylyltransferase: ribC.

## C5 isoprenoid biosynthesis, non-mevalonate pathway (module M00096, complete in this genome)
1) D-Glyceraldehyde 3-phosphate + Pyruvate <=> 1-Deoxy-D-xylulose 5-phosphate. Pyruvate + D-Glyceraldehyde 3-phosphate <=> 1-Deoxy-D-xylulose 5-phosphate + CO2 (R05636, EC 2.2.1.7). Catalysed by 1-deoxy-D-xylulose-5-phosphate synthase: dxs (Back11_24480).
2) 1-Deoxy-D-xylulose 5-phosphate <=> 2-C-Methyl-D-erythritol 4-phosphate. 2-C-Methyl-D-erythritol 4-phosphate + NADP+ <=> 1-Deoxy-D-xylulose 5-phosphate + NADPH + H+ (R05688, EC 1.1.1.267). Catalysed by 1-deoxy-D-xylulose-5-phosphate reductoisomerase: dxr2 (Back11_21820).
3) 2-C-Methyl-D-erythritol 4-phosphate <=> 4-(Cytidine 5'-diphospho)-2-C-methyl-D-erythritol. 2-C-Methyl-D-erythritol 4-phosphate + CTP <=> 4-(Cytidine 5'-diphospho)-2-C-methyl-D-erythritol + Diphosphate (R05633, EC 2.7.7.60). Catalysed by 2-C-methyl-D-erythritol 4-phosphate cytidylyltransferase: ispD (Back11_53170).
4) 4-(Cytidine 5'-diphospho)-2-C-methyl-D-erythritol <=> 2-Phospho-4-(cytidine 5'-diphospho)-2-C-methyl-D-erythritol. 4-(Cytidine 5'-diphospho)-2-C-methyl-D-erythritol + ATP <=> 2-Phospho-4-(cytidine 5'-diphospho)-2-C-methyl-D-erythritol + ADP (R05634, EC 2.7.1.148). Catalysed by 4-diphosphocytidyl-2-C-methyl-D-erythritol kinase: ispE (Back11_46980).
5) 2-Phospho-4-(cytidine 5'-diphospho)-2-C-methyl-D-erythritol <=> 2-C-Methyl-D-erythritol 2,4-cyclodiphosphate. 2-Phospho-4-(cytidine 5'-diphospho)-2-C-methyl-D-erythritol <=> 2-C-Methyl-D-erythritol 2,4-cyclodiphosphate + CMP (R05637, EC 4.6.1.12). Catalysed by 2-C-methyl-D-erythritol 2,4-cyclodiphosphate synthase: ispF (Back11_53180).
6) 2-C-Methyl-D-erythritol 2,4-cyclodiphosphate <=> 1-Hydroxy-2-methyl-2-butenyl 4-diphosphate. 2-C-Methyl-D-erythritol 2,4-cyclodiphosphate + 2 Reduced ferredoxin <=> 1-Hydroxy-2-methyl-2-butenyl 4-diphosphate + H2O + 2 Oxidized ferredoxin (R08689, EC 1.17.7.1). Catalysed by (E)-4-hydroxy-3-methylbut-2-enyl-diphosphate synthase: ispG (Back11_05360). Alternatively: 1-Hydroxy-2-methyl-2-butenyl 4-diphosphate + H2O + Oxidized flavodoxin <=> 2-C-Methyl-D-erythritol 2,4-cyclodiphosphate + Reduced flavodoxin (R10859, EC 1.17.7.3). Catalysed by (E)-4-hydroxy-3-methylbut-2-enyl-diphosphate synthase: ispG.
7) 1-Hydroxy-2-methyl-2-butenyl 4-diphosphate <=> Isopentenyl diphosphate. 1-Hydroxy-2-methyl-2-butenyl 4-diphosphate + 2 Reduced ferredoxin + 2 H+ <=> Isopentenyl diphosphate + 2 Oxidized ferredoxin + H2O (R05884, EC 1.17.7.4). Catalysed by 4-hydroxy-3-methylbut-2-en-1-yl diphosphate reductase: ispH (Back11_29430).
8) Isopentenyl diphosphate <=> Dimethylallyl diphosphate (R01123, EC 5.3.3.2). Catalysed by isopentenyl-diphosphate Delta-isomerase: fni (Back11_28110).

## Lysine biosynthesis, DAP aminotransferase pathway, aspartate => lysine (module M00527, complete in this genome)
1) L-Aspartate <=> 4-Phospho-L-aspartate. ATP + L-Aspartate <=> ADP + 4-Phospho-L-aspartate (R00480, EC 2.7.2.4). Catalysed by aspartate kinase: Back11_21600, lysC (Back11_24710).
2) 4-Phospho-L-aspartate <=> L-Aspartate 4-semialdehyde. L-Aspartate 4-semialdehyde + Orthophosphate + NADP+ <=> 4-Phospho-L-aspartate + NADPH + H+ (R02291, EC 1.2.1.11). Catalysed by aspartate-semialdehyde dehydrogenase: asd (Back11_21610).
3) L-Aspartate 4-semialdehyde <=> (2S,4S)-4-Hydroxy-2,3,4,5-tetrahydrodipicolinate. L-Aspartate 4-semialdehyde + Pyruvate <=> (2S,4S)-4-Hydroxy-2,3,4,5-tetrahydrodipicolinate + H2O (R10147, EC 4.3.3.7). Catalysed by 4-hydroxy-tetrahydrodipicolinate synthase: dapA_1 (Back11_21590), dapA_3 (Back11_64040).
4) (2S,4S)-4-Hydroxy-2,3,4,5-tetrahydrodipicolinate <=> 2,3,4,5-Tetrahydrodipicolinate. 2,3,4,5-Tetrahydrodipicolinate + NAD+ + H2O <=> (2S,4S)-4-Hydroxy-2,3,4,5-tetrahydrodipicolinate + NADH + H+ (R04198, EC 1.17.1.8). Catalysed by 4-hydroxy-tetrahydrodipicolinate reductase: dapB (Back11_23070). Alternatively: 2,3,4,5-Tetrahydrodipicolinate + NADP+ + H2O <=> (2S,4S)-4-Hydroxy-2,3,4,5-tetrahydrodipicolinate + NADPH + H+ (R04199, EC 1.17.1.8). Catalysed by 4-hydroxy-tetrahydrodipicolinate reductase: dapB.
5) 2,3,4,5-Tetrahydrodipicolinate <=> LL-2,6-Diaminoheptanedioate. LL-2,6-Diaminoheptanedioate + 2-Oxoglutarate <=> 2,3,4,5-Tetrahydrodipicolinate + L-Glutamate + H2O (R07613, EC 2.6.1.83). Catalysed by LL-diaminopimelate aminotransferase: Back11_25380, Back11_62830.
6) LL-2,6-Diaminoheptanedioate <=> meso-2,6-Diaminoheptanedioate (R02735, EC 5.1.1.7). Catalysed by diaminopimelate epimerase: Back11_09820.
7) meso-2,6-Diaminoheptanedioate <=> L-Lysine. meso-2,6-Diaminoheptanedioate <=> L-Lysine + CO2 (R00451, EC 4.1.1.20). Catalysed by diaminopimelate decarboxylase: lysA (Back11_23990).

## Shikimate pathway, phosphoenolpyruvate + erythrose-4P => chorismate (module M00022, complete in this genome)
1) Phosphoenolpyruvate + D-Erythrose 4-phosphate <=> 2-Dehydro-3-deoxy-D-arabino-heptonate 7-phosphate. Phosphoenolpyruvate + D-Erythrose 4-phosphate + H2O <=> 2-Dehydro-3-deoxy-D-arabino-heptonate 7-phosphate + Orthophosphate (R01826, EC 2.5.1.54). Catalysed by 3-deoxy-7-phosphoheptulonate synthase: aroF2 (Back11_29410); 3-deoxy-7-phosphoheptulonate synthase / chorismate mutase: Back11_43780.
2) 2-Dehydro-3-deoxy-D-arabino-heptonate 7-phosphate <=> 3-Dehydroquinate. 2-Dehydro-3-deoxy-D-arabino-heptonate 7-phosphate <=> 3-Dehydroquinate + Orthophosphate (R03083, EC 4.2.3.4). Catalysed by 3-dehydroquinate synthase: aroB (Back11_23320).
3) 3-Dehydroquinate <=> 3-Dehydroshikimate. 3-Dehydroquinate <=> 3-Dehydroshikimate + H2O (R03084, EC 4.2.1.10). Catalysed by 3-dehydroquinate dehydratase II: aroQ (Back11_24740).
4) 3-Dehydroshikimate <=> Shikimate. Shikimate + NADP+ <=> 3-Dehydroshikimate + NADPH + H+ (R02413, EC 1.1.1.25). Catalysed by shikimate dehydrogenase: aroE (Back11_26900).
5) Shikimate <=> Shikimate 3-phosphate. ATP + Shikimate <=> ADP + Shikimate 3-phosphate (R02412, EC 2.7.1.71). Catalysed by shikimate kinase: aroK (Back11_09440), Back11_19510.
6) Shikimate 3-phosphate <=> 5-O-(1-Carboxyvinyl)-3-phosphoshikimate. Phosphoenolpyruvate + Shikimate 3-phosphate <=> Orthophosphate + 5-O-(1-Carboxyvinyl)-3-phosphoshikimate (R03460, EC 2.5.1.19). Catalysed by 3-phosphoshikimate 1-carboxyvinyltransferase: aroA_1 (Back11_09450), aroA_2 (Back11_60010).
7) 5-O-(1-Carboxyvinyl)-3-phosphoshikimate <=> Chorismate. 5-O-(1-Carboxyvinyl)-3-phosphoshikimate <=> Chorismate + Orthophosphate (R01714, EC 4.2.3.5). Catalysed by chorismate synthase: aroC_1 (Back11_23330), aroC_2 (Back11_33010).

## Threonine biosynthesis, aspartate => homoserine => threonine (module M00018, complete in this genome)
1) L-Aspartate <=> 4-Phospho-L-aspartate. Reaction R00480 (Back11_21600, lysC), as in step 1 of module M00527.
2) 4-Phospho-L-aspartate <=> L-Aspartate 4-semialdehyde. Reaction R02291 (asd), as in step 2 of module M00527.
3) L-Aspartate 4-semialdehyde <=> L-Homoserine. L-Homoserine + NAD+ <=> L-Aspartate 4-semialdehyde + NADH + H+ (R01773, EC 1.1.1.3). Catalysed by homoserine dehydrogenase: thrA (Back11_01120), hom (Back11_06130). Alternatively: L-Homoserine + NADP+ <=> L-Aspartate 4-semialdehyde + NADPH + H+ (R01775, EC 1.1.1.3). Catalysed by homoserine dehydrogenase: thrA, hom.
4) L-Homoserine <=> O-Phospho-L-homoserine. ATP + L-Homoserine <=> ADP + O-Phospho-L-homoserine (R01771, EC 2.7.1.39). Catalysed by homoserine kinase: thrB (Back11_06150); homoserine kinase type II: Back11_12800, Back11_24280.
5) O-Phospho-L-homoserine <=> L-Threonine. O-Phospho-L-homoserine + H2O <=> L-Threonine + Orthophosphate (R01466, EC 4.2.3.1). Catalysed by threonine synthase: thrC (Back11_10500).

## Pantothenate biosynthesis, valine/L-aspartate => pantothenate (module M00119, complete in this genome)
1) L-Valine <=> 3-Methyl-2-oxobutanoic acid. Reaction R01214 (ilvE, ilvK), as in step 5 of module M00019.
2) 3-Methyl-2-oxobutanoic acid <=> 2-Dehydropantoate. 5,10-Methylenetetrahydrofolate + 3-Methyl-2-oxobutanoic acid + H2O <=> Tetrahydrofolate + 2-Dehydropantoate (R01226, EC 2.1.2.11). Catalysed by 3-methyl-2-oxobutanoate hydroxymethyltransferase: panB (Back11_23010).
3) 2-Dehydropantoate <=> (R)-Pantoate. (R)-Pantoate + NADP+ <=> 2-Dehydropantoate + NADPH + H+ (R02472, EC 1.1.1.169). Catalysed by 2-dehydropantoate 2-reductase: Back11_25830.
4) New starting compound: L-Aspartate <=> beta-Alanine. L-Aspartate <=> beta-Alanine + CO2 (R00489, EC 4.1.1.11). Catalysed by aspartate 1-decarboxylase: Back11_22990.
5) (R)-Pantoate + beta-Alanine <=> Pantothenate. ATP + (R)-Pantoate + beta-Alanine <=> AMP + Diphosphate + Pantothenate (R02473, EC 6.3.2.1). Catalysed by pantoate--beta-alanine ligase: Back11_23000.

## Leucine biosynthesis, 2-oxoisovalerate => 2-oxoisocaproate (module M00432, complete in this genome)
1) 3-Methyl-2-oxobutanoic acid + Acetyl-CoA <=> alpha-Isopropylmalate. alpha-Isopropylmalate + CoA <=> Acetyl-CoA + 3-Methyl-2-oxobutanoic acid + H2O (R01213, EC 2.3.3.13). Catalysed by 2-isopropylmalate synthase: Back11_06730, leuA_1 (Back11_58760), leuA_2 (Back11_61750).
2) alpha-Isopropylmalate <=> (2R,3S)-3-Isopropylmalate. alpha-Isopropylmalate <=> 2-Isopropylmaleate + H2O (R03968, EC 4.2.1.33). Catalysed by 3-isopropylmalate/(R)-2-methylmalate dehydratase large subunit: leuC (Back11_10170); 3-isopropylmalate/(R)-2-methylmalate dehydratase small subunit: leuD (Back11_10180). Then: (2R,3S)-3-Isopropylmalate <=> 2-Isopropylmaleate + H2O (R04001, EC 4.2.1.33). Catalysed by 3-isopropylmalate/(R)-2-methylmalate dehydratase large subunit: leuC; 3-isopropylmalate/(R)-2-methylmalate dehydratase small subunit: leuD.
3) (2R,3S)-3-Isopropylmalate => 4-Methyl-2-oxopentanoate. (2R,3S)-3-Isopropylmalate + NAD+ <=> (2S)-2-Isopropyl-3-oxosuccinate + NADH + H+ (R04426, EC 1.1.1.85). Catalysed by 3-isopropylmalate dehydrogenase: leuB (Back11_61790). Then: 4-Methyl-2-oxopentanoate + CO2 <=> (2S)-2-Isopropyl-3-oxosuccinate (R01652). Non-enzymatic.

## dTDP-L-Rha biosynthesis, Glc-1P => dTDP-L-Rha (module M00793, complete in this genome)
1) D-Glucose 1-phosphate <=> dTDP-glucose. dTTP + D-Glucose 1-phosphate <=> Diphosphate + dTDP-glucose (R02328, EC 2.7.7.24). Catalysed by glucose-1-phosphate thymidylyltransferase: rfbA (Back11_00300), Back11_24340.
2) dTDP-glucose <=> dTDP-4-oxo-6-deoxy-D-glucose. dTDP-glucose <=> dTDP-4-oxo-6-deoxy-D-glucose + H2O (R06513, EC 4.2.1.46). Catalysed by dTDP-glucose 4,6-dehydratase: Back11_40440.
3) dTDP-4-oxo-6-deoxy-D-glucose <=> dTDP-4-dehydro-beta-L-rhamnose (R06514, EC 5.1.3.13). Catalysed by dTDP-4-dehydrorhamnose 3,5-epimerase: Back11_40450.
4) dTDP-4-dehydro-beta-L-rhamnose <=> dTDP-L-rhamnose. dTDP-L-rhamnose + NADP+ <=> dTDP-4-dehydro-beta-L-rhamnose + NADPH + H+ (R02777, EC 1.1.1.133). Catalysed by dTDP-4-dehydrorhamnose reductase: Back11_00460, Back11_40430.

## C10-C20 isoprenoid biosynthesis, bacteria (module M00364, complete in this genome)
1) Dimethylallyl diphosphate + Isopentenyl diphosphate <=> Geranyl diphosphate. Dimethylallyl diphosphate + Isopentenyl diphosphate <=> Diphosphate + Geranyl diphosphate (R01658, EC 2.5.1.1). Catalysed by geranylgeranyl diphosphate synthase, type II: ispA (Back11_24490).
2) Geranyl diphosphate + Isopentenyl diphosphate <=> trans,trans-Farnesyl diphosphate. Geranyl diphosphate + Isopentenyl diphosphate <=> Diphosphate + trans,trans-Farnesyl diphosphate (R02003, EC 2.5.1.10). Catalysed by geranylgeranyl diphosphate synthase, type II: ispA.
3) trans,trans-Farnesyl diphosphate + Isopentenyl diphosphate <=> Geranylgeranyl diphosphate. trans,trans-Farnesyl diphosphate + Isopentenyl diphosphate <=> Diphosphate + Geranylgeranyl diphosphate (R02061, EC 2.5.1.29). Catalysed by geranylgeranyl diphosphate synthase, type II: ispA.

## Cysteine biosynthesis, serine => cysteine (module M00021, complete in this genome)
1) L-Serine <=> O-Acetyl-L-serine. L-Serine + Acetyl-CoA <=> O-Acetyl-L-serine + CoA (R00586, EC 2.3.1.30). Catalysed by serine O-acetyltransferase: Back11_53200.
2) O-Acetyl-L-serine + Hydrogen sulfide <=> L-Cysteine. O-Acetyl-L-serine + Hydrogen sulfide <=> L-Cysteine + Acetate (R00897, EC 2.5.1.47). Catalysed by cysteine synthase: cysK_1 (Back11_46640), Back11_60100, cysK_2 (Back11_62700).

## Heme biosynthesis, plants and bacteria, glutamate => heme (module M00121, partly present)
1) L-Glutamate <=> L-Glutamyl-tRNA(Glu). Reaction R05578. No gene is listed for this step.
2) L-Glutamyl-tRNA(Glu) <=> (S)-4-Amino-5-oxopentanoate. L-Glutamyl-tRNA(Glu) + NADPH + H+ <=> (S)-4-Amino-5-oxopentanoate + tRNA(Glu) + NADP+ (R04109, EC 1.2.1.70). Catalysed by glutamyl-tRNA reductase: hemA (Back11_05420).
3) (S)-4-Amino-5-oxopentanoate <=> 5-Aminolevulinate. 5-Aminolevulinate <=> (S)-4-Amino-5-oxopentanoate (R02272, EC 5.4.3.8). Catalysed by glutamate-1-semialdehyde 2,1-aminomutase: hemL2 (Back11_05490), hemL1 (Back11_40220), Back11_48680.
4) 5-Aminolevulinate <=> Porphobilinogen. 2 5-Aminolevulinate <=> Porphobilinogen + 2 H2O (R00036, EC 4.2.1.24). Catalysed by porphobilinogen synthase: Back11_05480.
5) Porphobilinogen <=> Hydroxymethylbilane. 4 Porphobilinogen + H2O <=> Hydroxymethylbilane + 4 Ammonia (R00084, EC 2.5.1.61). Catalysed by hydroxymethylbilane synthase: hemC (Back11_05450).
6) Hydroxymethylbilane <=> Uroporphyrinogen III. Hydroxymethylbilane <=> Uroporphyrinogen III + H2O (R03165, EC 4.2.1.75). Catalysed by uroporphyrinogen-III synthase: yjjA_1 (Back11_31360), yjjA_2 (Back11_51370); uroporphyrinogen III methyltransferase / synthase: Back11_05460.
7) Uroporphyrinogen III <=> Coproporphyrinogen III. Uroporphyrinogen III <=> Coproporphyrinogen III + 4 CO2 (R03197, EC 4.1.1.37). Catalysed by uroporphyrinogen decarboxylase: hemE (Back11_04630).
8) Coproporphyrinogen III <=> Protoporphyrinogen IX. Coproporphyrinogen III + 2 S-Adenosyl-L-methionine <=> Protoporphyrinogen IX + 2 CO2 + 2 L-Methionine + 2 5'-Deoxyadenosine (R06895, EC 1.3.98.3). Catalysed by oxygen-independent coproporphyrinogen III oxidase: Back11_16740.
9) Protoporphyrinogen IX <=> Protoporphyrin. Protoporphyrinogen IX + 3 Oxygen <=> Protoporphyrin + 3 Hydrogen peroxide (R03222, EC 1.3.3.4). Catalysed by protoporphyrinogen/coproporphyrinogen III oxidase: hemY (Back11_04650).
10) Protoporphyrin <=> Heme. Protoporphyrin + Fe2+ <=> Heme + 2 H+ (R00310, EC 4.98.1.1). Catalysed by protoporphyrin/coproporphyrin ferrochelatase: hemH (Back11_04640).

## Siroheme biosynthesis, glutamyl-tRNA => siroheme (module M00846, partly present)
1) L-Glutamyl-tRNA(Glu) <=> (S)-4-Amino-5-oxopentanoate. Reaction R04109 (hemA), as in step 2 of module M00121.
2) (S)-4-Amino-5-oxopentanoate <=> 5-Aminolevulinate. Reaction R02272 (hemL2, hemL1, Back11_48680), as in step 3 of module M00121.
3) 5-Aminolevulinate <=> Porphobilinogen. Reaction R00036 (Back11_05480), as in step 4 of module M00121.
4) Porphobilinogen <=> Hydroxymethylbilane. Reaction R00084 (hemC), as in step 5 of module M00121.
5) Hydroxymethylbilane <=> Uroporphyrinogen III. Reaction R03165 (yjjA_1, yjjA_2, Back11_05460), as in step 6 of module M00121.
6) Uroporphyrinogen III <=> Precorrin 2. 2 S-Adenosyl-L-methionine + Uroporphyrinogen III <=> 2 S-Adenosyl-L-homocysteine + Precorrin 2 (R03194, EC 2.1.1.107). Catalysed by uroporphyrinogen III methyltransferase / synthase: Back11_05460.
7) Precorrin 2 <=> Sirohydrochlorin. Precorrin 2 + NAD+ <=> Sirohydrochlorin + NADH + H+ (R03947, EC 1.3.1.76). Catalysed by precorrin-2 dehydrogenase: Back11_05440.
8) Sirohydrochlorin <=> Siroheme. Reaction R02864. No gene is listed for this step.

## Tryptophan biosynthesis, chorismate => tryptophan (module M00023, partly present)
1) Chorismate <=> Anthranilate. Chorismate + Ammonia <=> Anthranilate + Pyruvate + H2O (R00985, EC 4.1.3.27). Catalysed by anthranilate synthase component I: trpE (Back11_23300). Alternatively: Chorismate + L-Glutamine <=> Anthranilate + Pyruvate + L-Glutamate (R00986, EC 4.1.3.27). Catalysed by anthranilate synthase component I: trpE.
2) Anthranilate <=> N-(5-Phospho-D-ribosyl)anthranilate. N-(5-Phospho-D-ribosyl)anthranilate + Diphosphate <=> Anthranilate + 5-Phospho-alpha-D-ribose 1-diphosphate (R01073, EC 2.4.2.18). Catalysed by anthranilate phosphoribosyltransferase: trpD (Back11_23290).
3) N-(5-Phospho-D-ribosyl)anthranilate <=> 1-(2-Carboxyphenylamino)-1-deoxy-D-ribulose 5-phosphate (R03509, EC 5.3.1.24). Catalysed by phosphoribosylanthranilate isomerase: trpF (Back11_23270).
4) 1-(2-Carboxyphenylamino)-1-deoxy-D-ribulose 5-phosphate <=> Indoleglycerol phosphate. 1-(2-Carboxyphenylamino)-1-deoxy-D-ribulose 5-phosphate <=> Indoleglycerol phosphate + CO2 + H2O (R03508, EC 4.1.1.48). Catalysed by indole-3-glycerol phosphate synthase: trpC (Back11_23280).
5) Indoleglycerol phosphate <=> L-Tryptophan. L-Serine + Indoleglycerol phosphate <=> L-Tryptophan + D-Glyceraldehyde 3-phosphate + H2O (R02722, EC 4.2.1.20). Catalysed by tryptophan synthase alpha chain: Back11_20630, trpA (Back11_23250); tryptophan synthase beta chain: trpB_1 (Back11_20640), trpB_2 (Back11_23260).

## Ornithine-ammonia cycle (module M00978, partly present)
1) Ammonia <=> L-Glutamine. ATP + L-Glutamate + Ammonia <=> ADP + Orthophosphate + L-Glutamine (R00253, EC 6.3.1.2). Catalysed by glutamine synthetase: glnA_1 (Back11_11320), glnA_2 (Back11_29400).
2) L-Glutamine <=> Carbamoyl phosphate. 2 ATP + L-Glutamine + HCO3- + H2O <=> 2 ADP + Orthophosphate + L-Glutamate + Carbamoyl phosphate (R00575, EC 6.3.5.5). Catalysed by carbamoyl-phosphate synthase large subunit: carB (Back11_25330), Back11_63590; carbamoyl-phosphate synthase small subunit: pyrAA (Back11_25340).
3) Carbamoyl phosphate <=> L-Citrulline. Carbamoyl phosphate + L-Ornithine <=> Orthophosphate + L-Citrulline (R01398, EC 2.1.3.3). Catalysed by ornithine carbamoyltransferase: argF (Back11_37370), Back11_52790.
4) L-Citrulline <=> N-(L-Arginino)succinate. ATP + L-Citrulline + L-Aspartate <=> AMP + Diphosphate + N-(L-Arginino)succinate (R01954, EC 6.3.4.5). Catalysed by argininosuccinate synthase: argG (Back11_52800).
5) N-(L-Arginino)succinate <=> L-Arginine. N-(L-Arginino)succinate <=> Fumarate + L-Arginine (R01086, EC 4.3.2.1). Catalysed by argininosuccinate lyase: argH (Back11_52810).
6) L-Arginine <=> CO2 + Ammonia. Reaction R13308. No gene is listed for this step.
